Valine, leucine and isoleucine biosynthesis in Natronomonas moolapensis (strain DSM 18674 / JCM 14361 / 8.8.11)
Subsystem of Path2Models BMID000000142162, a genome-scale metabolic model of Natronomonas moolapensis (strain DSM 18674 / JCM 14361 / 8.8.11). It holds 24 reactions and 11 genes.
The model assigns no subsystems; reactions are grouped by the KEGG pathway of their KEGG reaction, so a group may be only a fragment of its pathway. Arrows are two-way because the pipeline did not curate directions.

- H2O + citraconate(2-) <-> D-erythro-3-methylmalate(2-) in the intracellular. R03898 (EC 4.2.1.35), encoded by leuC [Nmlp_3170] or NMLP_RS10310 [Nmlp_3171]. KEGG R03898.
- NADH(2-) + CO(2) + 2-oxobutanoate <-> D-erythro-3-methylmalate(2-) + NAD(+) in the intracellular. (2R,3S)-3-methylmalate:NAD+ oxidoreductase (EC 1.1.1.85, 1.1.1.n5), encoded by NMLP_RS10315 [Nmlp_3172]. KEGG R00994.
- H(+) + NADH(2-) + (2S)-2-isopropyl-3-oxosuccinate(2-) <-> NAD(+) + (2R,3S)-3-isopropylmalate(2-) in the intracellular. 3-Isopropylmalate:NAD+ oxidoreductase (EC 1.1.1.85), encoded by NMLP_RS10315 [Nmlp_3172]. KEGG R04426.
- (2R,3S)-3-isopropylmalate(2-) <-> 2-isopropylmaleate(2-) + H2O in the intracellular. 3-Isopropylmalate hydro-lyase (EC 4.2.1.33), encoded by leuC [Nmlp_3170] or NMLP_RS10310 [Nmlp_3171]. KEGG R04001.
- (2S)-2-isopropylmalate(2-) <-> 2-isopropylmaleate(2-) + H2O in the intracellular. 2-Isopropylmalate hydro-lyase (EC 4.2.1.33), encoded by leuC [Nmlp_3170] or NMLP_RS10310 [Nmlp_3171]. KEGG R03968.
- H(+) + NADH(2-) + NH4(+) + 4-methyl-2-oxopentanoate <-> L-leucine zwitterion + H2O + NAD(+) in the intracellular. L-leucine:NAD+ oxidoreductase (deaminating) (EC 1.4.1.9), encoded by NMLP_RS00550 [Nmlp_1108] or NMLP_RS00935 [Nmlp_1187]. KEGG R01088.
- 4-methyl-2-oxopentanoate + L-glutamate <-> L-leucine zwitterion + 2-oxoglutarate in the intracellular. L-Leucine:2-oxoglutarate aminotransferase (EC 2.6.1.42, 2.6.1.6, 2.6.1.67), encoded by NMLP_RS00550 [Nmlp_1108] or NMLP_RS00935 [Nmlp_1187]. KEGG R01090.
- 3-methyl-2-oxobutanoate + L-glutamate <-> L-valine zwitterion + 2-oxoglutarate in the intracellular. L-Valine:2-oxoglutarate aminotransferase (EC 2.6.1.42, 2.6.1.6), encoded by NMLP_RS00550 [Nmlp_1108] or NMLP_RS00935 [Nmlp_1187]. KEGG R01214.
- 2-oxoglutarate + L-isoleucine zwitterion <-> (S)-3-methyl-2-oxovalerate + L-glutamate in the intracellular. L-Isoleucine:2-oxoglutarate aminotransferase (EC 2.6.1.42, 2.6.1.67), encoded by NMLP_RS00550 [Nmlp_1108] or NMLP_RS00935 [Nmlp_1187]. KEGG R02199.
- H2O + (S)-3-methyl-2-oxovalerate <-> (2R,3R)-2,3-dihydroxy-3-methylpentanoate in the intracellular. (R)-2,3-Dihydroxy-3-methylpentanoate hydro-lyase (EC 4.2.1.9), encoded by ilvD [Nmlp_1521]. KEGG R05070.
- H(+) + (R)-3-hydroxy-3-methyl-2-oxopentanoate + NADPH <-> (2R,3R)-2,3-dihydroxy-3-methylpentanoate + NADP(+) in the intracellular. (R)-2,3-Dihydroxy-3-methylpentanoate:NADP+ oxidoreductase (isomerizing) (EC 1.1.1.86), encoded by ilvC [Nmlp_3168]. KEGG R05068.
- H(+) + 3-hydroxy-3-methyl-2-oxobutanoate + NADPH <-> NADP(+) + 2,3-dihydroxy-3-methylbutanoate in the intracellular. (R)-2,3-Dihydroxy-3-methylbutanoate:NADP+ oxidoreductase (isomerizing) (EC 1.1.1.86), encoded by ilvC [Nmlp_3168]. KEGG R04440.
- 2,3-dihydroxy-3-methylbutanoate <-> H2O + 3-methyl-2-oxobutanoate in the intracellular. 2,3-Dihydroxy-3-methylbutanoate hydro-lyase (EC 4.2.1.9), encoded by ilvD [Nmlp_1521]. KEGG R01209, R04441.
- 3-methyl-2-oxobutanoate + L-alanine zwitterion <-> L-valine zwitterion + pyruvate in the intracellular. L-Valine:pyruvate aminotransferase (EC 2.6.1.66), encoded by NMLP_RS00550 [Nmlp_1108] or NMLP_RS00935 [Nmlp_1187]. KEGG R01215.
- H2O + acetyl-CoA(4-) + pyruvate <-> H(+) + CoA + D-citramalate(2-) in the intracellular. R07399 (EC 2.3.1.182), encoded by NMLP_RS01165 [Nmlp_1234]. KEGG R07399.
- H2O + citraconate(2-) <-> D-citramalate(2-) in the intracellular. (R)-2-Methylmalate hydro-lyase (EC 4.2.1.35), encoded by leuC [Nmlp_3170] or NMLP_RS10310 [Nmlp_3171]. KEGG R03896.
- H(+) + 2-oxobutanoate + pyruvate <-> (S)-2-hydroxy-2-ethyl-3-oxobutanoate + CO(2) in the intracellular. pyruvate:2-oxobutanoate acetaldehydetransferase (decarboxylating) (EC 2.2.1.6, 4.1.3.18), encoded by ilvB [Nmlp_3166] or ilvN [Nmlp_3167]. KEGG R08648.
- (S)-2-hydroxy-2-ethyl-3-oxobutanoate <-> (R)-3-hydroxy-3-methyl-2-oxopentanoate in the intracellular. (S)-2-Aceto-2-hydroxybutanoate:NADP+ oxidoreductase (isomerizing) (EC 1.1.1.86, 5.4.99.3), encoded by ilvC [Nmlp_3168]. KEGG R05069.
- H(+) + 2 pyruvate <-> CO(2) + 2-acetyllactate in the intracellular. pyruvate:pyruvate acetaldehydetransferase (decarboxylating) (EC 2.2.1.6, 4.1.3.18), encoded by ilvB [Nmlp_3166] or ilvN [Nmlp_3167]. KEGG R00006, R00226.
- 3-hydroxy-3-methyl-2-oxobutanoate <-> 2-acetyllactate in the intracellular. 2-Acetolactate methylmutase (EC 1.1.1.86, 5.4.99.3), encoded by ilvC [Nmlp_3168]. KEGG R03052, R05071.
- H(+) + (2S)-2-isopropyl-3-oxosuccinate(2-) <-> CO(2) + 4-methyl-2-oxopentanoate in the intracellular. R01652 (EC 1.1.1.85), encoded by NMLP_RS10315 [Nmlp_3172]. KEGG R01652.
- H(+) + NADH(2-) + NH4(+) + 3-methyl-2-oxobutanoate <-> L-valine zwitterion + H2O + NAD(+) in the intracellular. L-Valine:NAD+ oxidoreductase(deaminating) (EC 1.4.1.23, 1.4.1.9), encoded by NMLP_RS00550 [Nmlp_1108] or NMLP_RS00935 [Nmlp_1187]. KEGG R01434.
- H2O + L-isoleucine zwitterion + NAD(+) <-> H(+) + NADH(2-) + NH4(+) + (S)-3-methyl-2-oxovalerate in the intracellular. L-Isoleucine:NAD+ oxidoreductase(deaminating) (EC 1.4.1.9), encoded by NMLP_RS00550 [Nmlp_1108] or NMLP_RS00935 [Nmlp_1187]. KEGG R02196.
- NH4(+) + 2-oxobutanoate <-> L-threonine zwitterion in the intracellular. L-threonine ammonia-lyase (2-oxobutanoate-forming) (EC 4.3.1.19), encoded by ilvA [Nmlp_1211]. KEGG R00996.